1260.177 (emmamglass/PATHGENN): Glycerophospholipid metabolism
Organism: Finegoldia magna
10 reactions and 10 genes.
The model file names no subsystems; reactions are grouped by the subsystem or pathway that their identifiers have in BiGG, VMH, KEGG or MetaCyc, so a group may be only a fragment of its pathway.
Identifiers like nja:NSJP_1157 are KEGG genes, often of other species, which seem to stand in for this genome's matching genes.

- Lecithin + H2O <-> Choline + H+ + 1,2-diacyl-sn-glycerol 3-phosphate in the cytosol. Phosphatidylcholine phosphatidohydrolase (EC 3.1.4.4), encoded by nja:NSJP_1157 or amb:AMBAS45_16175 or dms:E8L03_04965.
- CTP + 1,2-diacyl-sn-glycerol 3-phosphate <-> CDP-diacylglycerol + PPi in the cytosol. CTP:phosphatidate cytidyltransferase (EC 2.7.7.41), encoded by fma:FMG_0728.
- Glycerol-3-phosphate + CDP-diacylglycerol <-> CMP + H+ + Phosphatidylglycerophosphate in the cytosol. CDPdiacylglycerol:sn-glycerol-3-phosphate 3-phosphatidyltransferase (EC 2.7.8.5), encoded by fma:FMG_0758.
- Phosphatidylglycerophosphate + H2O <-> Phosphatidylglycerol + Phosphate in the cytosol. Phosphatidylglycerophosphate phosphohydrolase (EC 3.1.3.27), encoded by bpu:BPUM_1917.
- 2 Phosphatidylglycerol <-> Glycerol + Cardiolipin in the cytosol. cardiolipin synthase (EC 2.7.8.-), encoded by anr:Ana3638_18280 or fma:FMG_1452.
- Phosphatidylethanolamine + H2O <-> H+ + Aminoethanol + 1,2-diacyl-sn-glycerol 3-phosphate in the cytosol. Phosphatidylethanolamine phosphatidohydrolase (EC 3.1.4.4), encoded by nja:NSJP_1157 or amb:AMBAS45_16175 or dms:E8L03_04965.
- NAD + Glycerol-3-phosphate <-> NADH + H+ + Glycerone-phosphate in the cytosol. 1.1.1.8-RXN (EC 1.1.1.94), encoded by fma:FMG_0523.
- NADP + Glycerol-3-phosphate <-> NADPH + H+ + Glycerone-phosphate in the cytosol. Glycerol-3-Phosphate Dehydrogenase (Nad(P)+)-(Nadp) (EC 1.1.1.94), encoded by fma:FMG_0523.
- ps_BS + H+ <-> CO2 + Phosphatidylethanolamine in the cytosol. Phsophatidyl-L-serine carboxy-lyase (EC 4.1.1.65), encoded by lbj:LBJ_1632.
- CTP + Glycerol-3-phosphate <-> PPi + CDPglycerol in the cytosol. CTP:sn-glycerol-3-phosphate cytidylyltransferase (EC 2.7.7.39), no gene assigned.